# Biosynthesis of secondary metabolites - Candidatus Methylomirabilis oxygeniifera (part 1 of 2)
KEGG pathway mox01110
Organism: Candidatus Methylomirabilis oxygeniifera (Prokaryotes > Bacteria > Bacteria incertae sedis > Methylomirabilis)
The steps and any description are KEGG's general ones. This genome's genes are matched to them by orthology.
Class: Pathway map

## Valine/isoleucine biosynthesis, pyruvate => valine / 2-oxobutanoate => isoleucine (module M00019, complete in this genome)
1) Pyruvate <=> (S)-2-Acetolactate. (S)-2-Acetolactate + CO2 <=> 2 Pyruvate (R00226, EC 2.2.1.6). Catalysed by acetolactate synthase I/II/III large subunit: ilvI (DAMO_1361); acetolactate synthase I/III small subunit: ilvH (DAMO_1362).
2) (S)-2-Acetolactate <=> 3-Hydroxy-3-methyl-2-oxobutanoic acid (R05071, EC 1.1.1.86). Catalysed by ketol-acid reductoisomerase: ilvC (DAMO_1363).
3) 3-Hydroxy-3-methyl-2-oxobutanoic acid <=> (R)-2,3-Dihydroxy-3-methylbutanoate. (R)-2,3-Dihydroxy-3-methylbutanoate + NADP+ <=> 3-Hydroxy-3-methyl-2-oxobutanoic acid + NADPH + H+ (R04440, EC 1.1.1.86). Catalysed by ketol-acid reductoisomerase: ilvC.
* Alternative to steps 2-3: (S)-2-Acetolactate => (R)-2,3-Dihydroxy-3-methylbutanoate. (R)-2,3-Dihydroxy-3-methylbutanoate + NADP+ <=> (S)-2-Acetolactate + NADPH + H+ (R04439, EC 1.1.1.86). Catalysed by ketol-acid reductoisomerase: ilvC.
4) (R)-2,3-Dihydroxy-3-methylbutanoate <=> 3-Methyl-2-oxobutanoic acid. (R)-2,3-Dihydroxy-3-methylbutanoate <=> 3-Methyl-2-oxobutanoic acid + H2O (R04441, EC 4.2.1.9). Catalysed by dihydroxy-acid dehydratase: ilvD (DAMO_3037).
5) 3-Methyl-2-oxobutanoic acid <=> L-Valine. L-Valine + 2-Oxoglutarate <=> 3-Methyl-2-oxobutanoic acid + L-Glutamate (R01214, EC 2.6.1.42). Catalysed by branched-chain amino acid aminotransferase: DAMO_2145, ilvE (DAMO_2785).
6) New starting compound: 2-Oxobutanoate <=> (S)-2-Aceto-2-hydroxybutanoate. Pyruvate + 2-Oxobutanoate <=> (S)-2-Aceto-2-hydroxybutanoate + CO2 (R08648, EC 2.2.1.6). Catalysed by acetolactate synthase I/II/III large subunit: ilvI; acetolactate synthase I/III small subunit: ilvH.
7) (S)-2-Aceto-2-hydroxybutanoate <=> (R)-3-Hydroxy-3-methyl-2-oxopentanoate (R05069, EC 1.1.1.86). Catalysed by ketol-acid reductoisomerase: ilvC.
8) (R)-3-Hydroxy-3-methyl-2-oxopentanoate <=> (R)-2,3-Dihydroxy-3-methylpentanoate. (R)-2,3-Dihydroxy-3-methylpentanoate + NADP+ <=> (R)-3-Hydroxy-3-methyl-2-oxopentanoate + NADPH + H+ (R05068, EC 1.1.1.86). Catalysed by ketol-acid reductoisomerase: ilvC.
9) (R)-2,3-Dihydroxy-3-methylpentanoate <=> (S)-3-Methyl-2-oxopentanoic acid. (R)-2,3-Dihydroxy-3-methylpentanoate <=> (S)-3-Methyl-2-oxopentanoic acid + H2O (R05070, EC 4.2.1.9). Catalysed by dihydroxy-acid dehydratase: ilvD.
10) (S)-3-Methyl-2-oxopentanoic acid <=> L-Isoleucine. L-Isoleucine + 2-Oxoglutarate <=> (S)-3-Methyl-2-oxopentanoic acid + L-Glutamate (R02199, EC 2.6.1.42). Catalysed by branched-chain amino acid aminotransferase: DAMO_2145, ilvE.

## Heme biosynthesis, plants and bacteria, glutamate => heme (module M00121, complete in this genome)
1) L-Glutamate <=> L-Glutamyl-tRNA(Glu). tRNA(Glu) + L-Glutamate + ATP <=> L-Glutamyl-tRNA(Glu) + Diphosphate + AMP (R05578, EC 6.1.1.17). Catalysed by glutamyl-tRNA synthetase: gltX (DAMO_1550).
2) L-Glutamyl-tRNA(Glu) <=> (S)-4-Amino-5-oxopentanoate. L-Glutamyl-tRNA(Glu) + NADPH + H+ <=> (S)-4-Amino-5-oxopentanoate + tRNA(Glu) + NADP+ (R04109, EC 1.2.1.70). Catalysed by glutamyl-tRNA reductase: hemA (DAMO_1079).
3) (S)-4-Amino-5-oxopentanoate <=> 5-Aminolevulinate. 5-Aminolevulinate <=> (S)-4-Amino-5-oxopentanoate (R02272, EC 5.4.3.8). Catalysed by glutamate-1-semialdehyde 2,1-aminomutase: hemL (DAMO_2715), hemL (DAMO_3173).
4) 5-Aminolevulinate <=> Porphobilinogen. 2 5-Aminolevulinate <=> Porphobilinogen + 2 H2O (R00036, EC 4.2.1.24). Catalysed by porphobilinogen synthase: hemB (DAMO_2716).
5) Porphobilinogen <=> Hydroxymethylbilane. 4 Porphobilinogen + H2O <=> Hydroxymethylbilane + 4 Ammonia (R00084, EC 2.5.1.61). Catalysed by hydroxymethylbilane synthase: hemC (DAMO_1080).
6) Hydroxymethylbilane <=> Uroporphyrinogen III. Hydroxymethylbilane <=> Uroporphyrinogen III + H2O (R03165, EC 4.2.1.75). Catalysed by uroporphyrinogen III methyltransferase / synthase: DAMO_1081.
7) Uroporphyrinogen III <=> Coproporphyrinogen III. Uroporphyrinogen III <=> Coproporphyrinogen III + 4 CO2 (R03197, EC 4.1.1.37). Catalysed by uroporphyrinogen decarboxylase: DAMO_3033.
8) Coproporphyrinogen III <=> Protoporphyrinogen IX. Coproporphyrinogen III + 2 S-Adenosyl-L-methionine <=> Protoporphyrinogen IX + 2 CO2 + 2 L-Methionine + 2 5'-Deoxyadenosine (R06895, EC 1.3.98.3). Catalysed by oxygen-independent coproporphyrinogen III oxidase: DAMO_2121.
9) Protoporphyrinogen IX => Protoporphyrin. Protoporphyrinogen IX + 3 Oxygen <=> Protoporphyrin + 3 Hydrogen peroxide (R03222, EC 1.3.3.4). Catalysed by protoporphyrinogen/coproporphyrinogen III oxidase: DAMO_3035. Alternatively: Protoporphyrinogen IX + 3 Acceptor <=> Protoporphyrin + 3 Reduced acceptor (R12605, EC 1.3.99.-). Catalysed by protoporphyrinogen IX oxidase: DAMO_3016.
10) Protoporphyrin <=> Heme. Protoporphyrin + Fe2+ <=> Heme + 2 H+ (R00310, EC 4.98.1.1). Catalysed by protoporphyrin/coproporphyrin ferrochelatase: DAMO_3034.

## Lysine biosynthesis, DAP aminotransferase pathway, aspartate => lysine (module M00527, complete in this genome)
1) L-Aspartate <=> 4-Phospho-L-aspartate. ATP + L-Aspartate <=> ADP + 4-Phospho-L-aspartate (R00480, EC 2.7.2.4). Catalysed by aspartate kinase: lysC (DAMO_1197).
2) 4-Phospho-L-aspartate <=> L-Aspartate 4-semialdehyde. L-Aspartate 4-semialdehyde + Orthophosphate + NADP+ <=> 4-Phospho-L-aspartate + NADPH + H+ (R02291, EC 1.2.1.11). Catalysed by aspartate-semialdehyde dehydrogenase: asd (DAMO_1342).
3) L-Aspartate 4-semialdehyde <=> (2S,4S)-4-Hydroxy-2,3,4,5-tetrahydrodipicolinate. L-Aspartate 4-semialdehyde + Pyruvate <=> (2S,4S)-4-Hydroxy-2,3,4,5-tetrahydrodipicolinate + H2O (R10147, EC 4.3.3.7). Catalysed by 4-hydroxy-tetrahydrodipicolinate synthase: dapA (DAMO_2316).
4) (2S,4S)-4-Hydroxy-2,3,4,5-tetrahydrodipicolinate <=> 2,3,4,5-Tetrahydrodipicolinate. 2,3,4,5-Tetrahydrodipicolinate + NAD+ + H2O <=> (2S,4S)-4-Hydroxy-2,3,4,5-tetrahydrodipicolinate + NADH + H+ (R04198, EC 1.17.1.8). Catalysed by 4-hydroxy-tetrahydrodipicolinate reductase: dapB (DAMO_2315). Alternatively: 2,3,4,5-Tetrahydrodipicolinate + NADP+ + H2O <=> (2S,4S)-4-Hydroxy-2,3,4,5-tetrahydrodipicolinate + NADPH + H+ (R04199, EC 1.17.1.8). Catalysed by 4-hydroxy-tetrahydrodipicolinate reductase: dapB.
5) 2,3,4,5-Tetrahydrodipicolinate <=> LL-2,6-Diaminoheptanedioate. LL-2,6-Diaminoheptanedioate + 2-Oxoglutarate <=> 2,3,4,5-Tetrahydrodipicolinate + L-Glutamate + H2O (R07613, EC 2.6.1.83). Catalysed by LL-diaminopimelate aminotransferase: DAMO_2313.
6) LL-2,6-Diaminoheptanedioate <=> meso-2,6-Diaminoheptanedioate (R02735, EC 5.1.1.7). Catalysed by diaminopimelate epimerase: dapF (DAMO_2317).
7) meso-2,6-Diaminoheptanedioate <=> L-Lysine. meso-2,6-Diaminoheptanedioate <=> L-Lysine + CO2 (R00451, EC 4.1.1.20). Catalysed by diaminopimelate decarboxylase: DAMO_0097, lysA (DAMO_2318).

## Threonine biosynthesis, aspartate => homoserine => threonine (module M00018, complete in this genome)
1) L-Aspartate <=> 4-Phospho-L-aspartate. Reaction R00480 (lysC), as in step 1 of module M00527.
2) 4-Phospho-L-aspartate <=> L-Aspartate 4-semialdehyde. Reaction R02291 (asd), as in step 2 of module M00527.
3) L-Aspartate 4-semialdehyde <=> L-Homoserine. L-Homoserine + NAD+ <=> L-Aspartate 4-semialdehyde + NADH + H+ (R01773, EC 1.1.1.3). Catalysed by homoserine dehydrogenase: hom (DAMO_0587). Alternatively: L-Homoserine + NADP+ <=> L-Aspartate 4-semialdehyde + NADPH + H+ (R01775, EC 1.1.1.3). Catalysed by homoserine dehydrogenase: hom.
4) L-Homoserine <=> O-Phospho-L-homoserine. ATP + L-Homoserine <=> ADP + O-Phospho-L-homoserine (R01771, EC 2.7.1.39). Catalysed by homoserine kinase: thrB (DAMO_2974).
5) O-Phospho-L-homoserine <=> L-Threonine. O-Phospho-L-homoserine + H2O <=> L-Threonine + Orthophosphate (R01466, EC 4.2.3.1). Catalysed by threonine synthase: thrC (DAMO_0588), thrC (DAMO_1039), DAMO_2062.

## Ornithine-ammonia cycle (module M00978, complete in this genome)
1) Ammonia <=> L-Glutamine. ATP + L-Glutamate + Ammonia <=> ADP + Orthophosphate + L-Glutamine (R00253, EC 6.3.1.2). Catalysed by glutamine synthetase: glnA (DAMO_1055).
2) L-Glutamine <=> Carbamoyl phosphate. 2 ATP + L-Glutamine + HCO3- + H2O <=> 2 ADP + Orthophosphate + L-Glutamate + Carbamoyl phosphate (R00575, EC 6.3.5.5). Catalysed by carbamoyl-phosphate synthase large subunit: carB (DAMO_2142); carbamoyl-phosphate synthase small subunit: carA (DAMO_2140).
3) Carbamoyl phosphate <=> L-Citrulline. Carbamoyl phosphate + L-Ornithine <=> Orthophosphate + L-Citrulline (R01398, EC 2.1.3.3). Catalysed by ornithine carbamoyltransferase: argF (DAMO_0075).
4) L-Citrulline <=> N-(L-Arginino)succinate. ATP + L-Citrulline + L-Aspartate <=> AMP + Diphosphate + N-(L-Arginino)succinate (R01954, EC 6.3.4.5). Catalysed by argininosuccinate synthase: argG (DAMO_0085).
5) N-(L-Arginino)succinate <=> L-Arginine. N-(L-Arginino)succinate <=> Fumarate + L-Arginine (R01086, EC 4.3.2.1). Catalysed by argininosuccinate lyase: argH (DAMO_0086).
6) L-Arginine <=> CO2 + Ammonia. L-Arginine + 2 H2O <=> L-Ornithine + CO2 + 2 Ammonia (R13308, EC 3.5.3.27). Catalysed by arginine dihydrolase: DAMO_0153.

## Leucine biosynthesis, 2-oxoisovalerate => 2-oxoisocaproate (module M00432, complete in this genome)
1) 3-Methyl-2-oxobutanoic acid + Acetyl-CoA <=> alpha-Isopropylmalate. alpha-Isopropylmalate + CoA <=> Acetyl-CoA + 3-Methyl-2-oxobutanoic acid + H2O (R01213, EC 2.3.3.13). Catalysed by 2-isopropylmalate synthase: leuA (DAMO_1341).
2) alpha-Isopropylmalate <=> (2R,3S)-3-Isopropylmalate. alpha-Isopropylmalate <=> 2-Isopropylmaleate + H2O (R03968, EC 4.2.1.33). Catalysed by 3-isopropylmalate/(R)-2-methylmalate dehydratase large subunit: leuC (DAMO_0874); 3-isopropylmalate/(R)-2-methylmalate dehydratase small subunit: leuD (DAMO_0873). Then: (2R,3S)-3-Isopropylmalate <=> 2-Isopropylmaleate + H2O (R04001, EC 4.2.1.33). Catalysed by 3-isopropylmalate/(R)-2-methylmalate dehydratase large subunit: leuC; 3-isopropylmalate/(R)-2-methylmalate dehydratase small subunit: leuD.
3) (2R,3S)-3-Isopropylmalate => 4-Methyl-2-oxopentanoate. (2R,3S)-3-Isopropylmalate + NAD+ <=> (2S)-2-Isopropyl-3-oxosuccinate + NADH + H+ (R04426, EC 1.1.1.85). Catalysed by 3-isopropylmalate dehydrogenase: leuB (DAMO_0501). Then: 4-Methyl-2-oxopentanoate + CO2 <=> (2S)-2-Isopropyl-3-oxosuccinate (R01652). Non-enzymatic.

## dTDP-L-Rha biosynthesis, Glc-1P => dTDP-L-Rha (module M00793, complete in this genome)
1) D-Glucose 1-phosphate <=> dTDP-glucose. dTTP + D-Glucose 1-phosphate <=> Diphosphate + dTDP-glucose (R02328, EC 2.7.7.24). Catalysed by glucose-1-phosphate thymidylyltransferase: strD (DAMO_2778).
2) dTDP-glucose <=> dTDP-4-oxo-6-deoxy-D-glucose. dTDP-glucose <=> dTDP-4-oxo-6-deoxy-D-glucose + H2O (R06513, EC 4.2.1.46). Catalysed by dTDP-glucose 4,6-dehydratase: rfbB (DAMO_2780), DAMO_2784.
3) dTDP-4-oxo-6-deoxy-D-glucose <=> dTDP-4-dehydro-beta-L-rhamnose (R06514, EC 5.1.3.13). Catalysed by dTDP-4-dehydrorhamnose 3,5-epimerase: DAMO_0909, spsL (DAMO_2779).
4) dTDP-4-dehydro-beta-L-rhamnose <=> dTDP-L-rhamnose. dTDP-L-rhamnose + NADP+ <=> dTDP-4-dehydro-beta-L-rhamnose + NADPH + H+ (R02777, EC 1.1.1.133). Catalysed by dTDP-4-dehydrorhamnose reductase: spsK (DAMO_0259).

## Heme biosynthesis, archaea, siroheme => heme (module M00847, complete in this genome)
1) Siroheme <=> 12,18-Didecarboxysiroheme. Siroheme <=> 12,18-Didecarboxysiroheme + 2 CO2 (R12000, EC 4.1.1.111). Catalysed by siroheme decarboxylase: Putative transcriptional regulator (DAMO_2409).
2) 12,18-Didecarboxysiroheme <=> Fe-coproporphyrin III (R12001). Catalysed by Fe-coproporphyrin III synthase: DAMO_2413.
3) Fe-coproporphyrin III <=> Heme. Fe-coproporphyrin III + 2 S-Adenosyl-L-methionine <=> Heme + 2 CO2 + 2 5'-Deoxyadenosine + 2 L-Methionine (R12002, EC 1.3.98.6). Catalysed by AdoMet-dependent heme synthase: DAMO_0982.

## Cysteine biosynthesis, serine => cysteine (module M00021, complete in this genome)
1) L-Serine <=> O-Acetyl-L-serine. L-Serine + Acetyl-CoA <=> O-Acetyl-L-serine + CoA (R00586, EC 2.3.1.30). Catalysed by serine O-acetyltransferase: cysE (DAMO_0698).
2) O-Acetyl-L-serine + Hydrogen sulfide <=> L-Cysteine. O-Acetyl-L-serine + Hydrogen sulfide <=> L-Cysteine + Acetate (R00897, EC 2.5.1.47). Catalysed by cysteine synthase: cysK (DAMO_1023).

## Histidine biosynthesis, PRPP => histidine (module M00026, partly present)
1) 5-Phospho-alpha-D-ribose 1-diphosphate <=> 1-(5-Phospho-D-ribosyl)-ATP. 1-(5-Phospho-D-ribosyl)-ATP + Diphosphate <=> ATP + 5-Phospho-alpha-D-ribose 1-diphosphate (R01071, EC 2.4.2.17). Catalysed by ATP phosphoribosyltransferase: hisG (DAMO_2246); ATP phosphoribosyltransferase regulatory subunit: hisZ (DAMO_3101).
2) 1-(5-Phospho-D-ribosyl)-ATP <=> Phosphoribosyl-AMP. 1-(5-Phospho-D-ribosyl)-ATP + H2O <=> Phosphoribosyl-AMP + Diphosphate (R04035, EC 3.6.1.31). Catalysed by phosphoribosyl-AMP cyclohydrolase / phosphoribosyl-ATP pyrophosphohydrolase: hisI (DAMO_2236).
3) Phosphoribosyl-AMP <=> 5-(5-Phospho-D-ribosylaminoformimino)-1-(5-phosphoribosyl)-imidazole-4-carboxamide. Phosphoribosyl-AMP + H2O <=> 5-(5-Phospho-D-ribosylaminoformimino)-1-(5-phosphoribosyl)-imidazole-4-carboxamide (R04037, EC 3.5.4.19). Catalysed by phosphoribosyl-AMP cyclohydrolase / phosphoribosyl-ATP pyrophosphohydrolase: hisI.
4) 5-(5-Phospho-D-ribosylaminoformimino)-1-(5-phosphoribosyl)-imidazole-4-carboxamide <=> N-(5'-Phospho-D-1'-ribulosylformimino)-5-amino-1-(5''-phospho-D-ribosyl)-4-imidazolecarboxamide (R04640, EC 5.3.1.16). Catalysed by phosphoribosylformimino-5-aminoimidazole carboxamide ribotide isomerase: hisA (DAMO_2238), DAMO_2656.
5) N-(5'-Phospho-D-1'-ribulosylformimino)-5-amino-1-(5''-phospho-D-ribosyl)-4-imidazolecarboxamide <=> D-erythro-1-(Imidazol-4-yl)glycerol 3-phosphate. N-(5'-Phospho-D-1'-ribulosylformimino)-5-amino-1-(5''-phospho-D-ribosyl)-4-imidazolecarboxamide + L-Glutamine <=> D-erythro-1-(Imidazol-4-yl)glycerol 3-phosphate + 1-(5'-Phosphoribosyl)-5-amino-4-imidazolecarboxamide + L-Glutamate (R04558, EC 4.3.2.10). Catalysed by imidazole glycerol-phosphate synthase subunit HisF: hisF (DAMO_2237).
6) D-erythro-1-(Imidazol-4-yl)glycerol 3-phosphate <=> 3-(Imidazol-4-yl)-2-oxopropyl phosphate. D-erythro-1-(Imidazol-4-yl)glycerol 3-phosphate <=> 3-(Imidazol-4-yl)-2-oxopropyl phosphate + H2O (R03457, EC 4.2.1.19). Catalysed by imidazoleglycerol-phosphate dehydratase: hisB (DAMO_2243).
7) 3-(Imidazol-4-yl)-2-oxopropyl phosphate <=> L-Histidinol phosphate. L-Histidinol phosphate + 2-Oxoglutarate <=> 3-(Imidazol-4-yl)-2-oxopropyl phosphate + L-Glutamate (R03243, EC 2.6.1.9). Catalysed by histidinol-phosphate aminotransferase: hisC (DAMO_1203), hisC (DAMO_2244), hisC (DAMO_2363).
8) L-Histidinol phosphate <=> L-Histidinol. L-Histidinol phosphate + H2O <=> L-Histidinol + Orthophosphate (R03013, EC 3.1.3.15). Catalysed by histidinol-phosphatase: DAMO_0013.
9) L-Histidinol <=> L-Histidinal. L-Histidinol + NAD+ <=> L-Histidinal + NADH + H+ (R03012, EC 1.1.1.23). Catalysed by histidinol dehydrogenase: hisD (DAMO_2245).
10) L-Histidinal <=> L-Histidine. L-Histidinal + H2O + NAD+ <=> L-Histidine + NADH + H+ (R01163, EC 1.1.1.23). Catalysed by histidinol dehydrogenase: hisD.

## Riboflavin biosynthesis, plants and bacteria, GTP => riboflavin/FMN/FAD (module M00125, partly present)
1) GTP <=> 2,5-Diamino-6-(5-phospho-D-ribosylamino)pyrimidin-4(3H)-one. GTP + 4 H2O <=> Formate + 2,5-Diamino-6-(5-phospho-D-ribosylamino)pyrimidin-4(3H)-one + 2 Orthophosphate (R00425, EC 3.5.4.25). Catalysed by 3,4-dihydroxy 2-butanone 4-phosphate synthase / GTP cyclohydrolase II: ribBA (DAMO_1428).
2) 2,5-Diamino-6-(5-phospho-D-ribosylamino)pyrimidin-4(3H)-one <=> 5-Amino-6-(5'-phosphoribosylamino)uracil. 2,5-Diamino-6-(5-phospho-D-ribosylamino)pyrimidin-4(3H)-one + H2O <=> 5-Amino-6-(5'-phosphoribosylamino)uracil + Ammonia (R03459, EC 3.5.4.26). Catalysed by diaminohydroxyphosphoribosylaminopyrimidine deaminase / 5-amino-6-(5-phosphoribosylamino)uracil reductase: ribD (DAMO_1426).
3) 5-Amino-6-(5'-phosphoribosylamino)uracil <=> 5-Amino-6-(5'-phospho-D-ribitylamino)uracil. 5-Amino-6-(5'-phospho-D-ribitylamino)uracil + NADP+ <=> 5-Amino-6-(5'-phosphoribosylamino)uracil + NADPH + H+ (R03458, EC 1.1.1.193). Catalysed by diaminohydroxyphosphoribosylaminopyrimidine deaminase / 5-amino-6-(5-phosphoribosylamino)uracil reductase: ribD.
4) 5-Amino-6-(5'-phospho-D-ribitylamino)uracil <=> 5-Amino-6-(1-D-ribitylamino)uracil. Reaction R07280. No gene is listed for this step.
5) New starting compound: D-Ribulose 5-phosphate <=> L-3,4-Dihydroxybutan-2-one 4-phosphate. D-Ribulose 5-phosphate <=> L-3,4-Dihydroxybutan-2-one 4-phosphate + Formate (R07281, EC 4.1.99.12). Catalysed by 3,4-dihydroxy 2-butanone 4-phosphate synthase / GTP cyclohydrolase II: ribBA.
6) 5-Amino-6-(1-D-ribitylamino)uracil + L-3,4-Dihydroxybutan-2-one 4-phosphate <=> 6,7-Dimethyl-8-(D-ribityl)lumazine. 5-Amino-6-(1-D-ribitylamino)uracil + L-3,4-Dihydroxybutan-2-one 4-phosphate <=> 6,7-Dimethyl-8-(D-ribityl)lumazine + 2 H2O + Orthophosphate (R04457, EC 2.5.1.78). Catalysed by 6,7-dimethyl-8-ribityllumazine synthase: ribH (DAMO_1429).
7) 6,7-Dimethyl-8-(D-ribityl)lumazine <=> Riboflavin. 2 6,7-Dimethyl-8-(D-ribityl)lumazine <=> Riboflavin + 5-Amino-6-(1-D-ribitylamino)uracil (R00066, EC 2.5.1.9). Catalysed by riboflavin synthase: ribC (DAMO_1427).
8) Riboflavin <=> FMN. ATP + Riboflavin <=> ADP + FMN (R00549, EC 2.7.1.26). Catalysed by riboflavin kinase / FMN adenylyltransferase: DAMO_0579.
9) FMN <=> FAD. ATP + FMN <=> Diphosphate + FAD (R00161, EC 2.7.7.2). Catalysed by riboflavin kinase / FMN adenylyltransferase: DAMO_0579.

## Shikimate pathway, phosphoenolpyruvate + erythrose-4P => chorismate (module M00022, partly present)
1) Phosphoenolpyruvate + D-Erythrose 4-phosphate <=> 2-Dehydro-3-deoxy-D-arabino-heptonate 7-phosphate. Phosphoenolpyruvate + D-Erythrose 4-phosphate + H2O <=> 2-Dehydro-3-deoxy-D-arabino-heptonate 7-phosphate + Orthophosphate (R01826, EC 2.5.1.54). Catalysed by 3-deoxy-7-phosphoheptulonate synthase: aroF (DAMO_1204), aroF (DAMO_2966).
2) 2-Dehydro-3-deoxy-D-arabino-heptonate 7-phosphate <=> 3-Dehydroquinate. Reaction R03083. No gene is listed for this step.
3) 3-Dehydroquinate <=> 3-Dehydroshikimate. 3-Dehydroquinate <=> 3-Dehydroshikimate + H2O (R03084, EC 4.2.1.10). Catalysed by 3-dehydroquinate dehydratase II: aroQ (DAMO_1401).
4) 3-Dehydroshikimate <=> Shikimate. Shikimate + NADP+ <=> 3-Dehydroshikimate + NADPH + H+ (R02413, EC 1.1.1.25). Catalysed by shikimate dehydrogenase: aroE (DAMO_3014).
5) Shikimate <=> Shikimate 3-phosphate. Reaction R02412. No gene is listed for this step.
6) Shikimate 3-phosphate <=> 5-O-(1-Carboxyvinyl)-3-phosphoshikimate. Phosphoenolpyruvate + Shikimate 3-phosphate <=> Orthophosphate + 5-O-(1-Carboxyvinyl)-3-phosphoshikimate (R03460, EC 2.5.1.19). Catalysed by 3-phosphoshikimate 1-carboxyvinyltransferase: aroA (DAMO_1367).
7) 5-O-(1-Carboxyvinyl)-3-phosphoshikimate <=> Chorismate. 5-O-(1-Carboxyvinyl)-3-phosphoshikimate <=> Chorismate + Orthophosphate (R01714, EC 4.2.3.5). Catalysed by chorismate synthase: aroC (DAMO_1404).

## C5 isoprenoid biosynthesis, non-mevalonate pathway (module M00096, partly present)
1) D-Glyceraldehyde 3-phosphate + Pyruvate <=> 1-Deoxy-D-xylulose 5-phosphate. Reaction R05636. No gene is listed for this step.
2) 1-Deoxy-D-xylulose 5-phosphate <=> 2-C-Methyl-D-erythritol 4-phosphate. 2-C-Methyl-D-erythritol 4-phosphate + NADP+ <=> 1-Deoxy-D-xylulose 5-phosphate + NADPH + H+ (R05688, EC 1.1.1.267). Catalysed by 1-deoxy-D-xylulose-5-phosphate reductoisomerase: dxr (DAMO_2466).
3) 2-C-Methyl-D-erythritol 4-phosphate <=> 4-(Cytidine 5'-diphospho)-2-C-methyl-D-erythritol. Reaction R05633. No gene is listed for this step.
4) 4-(Cytidine 5'-diphospho)-2-C-methyl-D-erythritol <=> 2-Phospho-4-(cytidine 5'-diphospho)-2-C-methyl-D-erythritol. 4-(Cytidine 5'-diphospho)-2-C-methyl-D-erythritol + ATP <=> 2-Phospho-4-(cytidine 5'-diphospho)-2-C-methyl-D-erythritol + ADP (R05634, EC 2.7.1.148). Catalysed by 4-diphosphocytidyl-2-C-methyl-D-erythritol kinase: DAMO_0505.
5) 2-Phospho-4-(cytidine 5'-diphospho)-2-C-methyl-D-erythritol <=> 2-C-Methyl-D-erythritol 2,4-cyclodiphosphate. Reaction R05637. No gene is listed for this step.
6) 2-C-Methyl-D-erythritol 2,4-cyclodiphosphate <=> 1-Hydroxy-2-methyl-2-butenyl 4-diphosphate. 2-C-Methyl-D-erythritol 2,4-cyclodiphosphate + 2 Reduced ferredoxin <=> 1-Hydroxy-2-methyl-2-butenyl 4-diphosphate + H2O + 2 Oxidized ferredoxin (R08689, EC 1.17.7.1). Catalysed by (E)-4-hydroxy-3-methylbut-2-enyl-diphosphate synthase: ispG (DAMO_2468). Alternatively: 1-Hydroxy-2-methyl-2-butenyl 4-diphosphate + H2O + Oxidized flavodoxin <=> 2-C-Methyl-D-erythritol 2,4-cyclodiphosphate + Reduced flavodoxin (R10859, EC 1.17.7.3). Catalysed by (E)-4-hydroxy-3-methylbut-2-enyl-diphosphate synthase: ispG.
7) 1-Hydroxy-2-methyl-2-butenyl 4-diphosphate <=> Isopentenyl diphosphate. 1-Hydroxy-2-methyl-2-butenyl 4-diphosphate + 2 Reduced ferredoxin + 2 H+ <=> Isopentenyl diphosphate + 2 Oxidized ferredoxin + H2O (R05884, EC 1.17.7.4). Catalysed by 4-hydroxy-3-methylbut-2-en-1-yl diphosphate reductase: ispH (DAMO_1044).
8) Isopentenyl diphosphate <=> Dimethylallyl diphosphate. Reaction R01123. No gene is listed for this step.

## Tryptophan biosynthesis, chorismate => tryptophan (module M00023, partly present)
1) Chorismate <=> Anthranilate. Reaction R00985 or R00986. No gene is listed for this step.
2) Anthranilate <=> N-(5-Phospho-D-ribosyl)anthranilate. N-(5-Phospho-D-ribosyl)anthranilate + Diphosphate <=> Anthranilate + 5-Phospho-alpha-D-ribose 1-diphosphate (R01073, EC 2.4.2.18). Catalysed by anthranilate phosphoribosyltransferase: trpD (DAMO_1417).
3) N-(5-Phospho-D-ribosyl)anthranilate <=> 1-(2-Carboxyphenylamino)-1-deoxy-D-ribulose 5-phosphate (R03509, EC 5.3.1.24). Catalysed by phosphoribosylanthranilate isomerase: trpF (DAMO_1415).
4) 1-(2-Carboxyphenylamino)-1-deoxy-D-ribulose 5-phosphate <=> Indoleglycerol phosphate. 1-(2-Carboxyphenylamino)-1-deoxy-D-ribulose 5-phosphate <=> Indoleglycerol phosphate + CO2 + H2O (R03508, EC 4.1.1.48). Catalysed by indole-3-glycerol phosphate synthase: trpC (DAMO_1416).
5) Indoleglycerol phosphate <=> L-Tryptophan. L-Serine + Indoleglycerol phosphate <=> L-Tryptophan + D-Glyceraldehyde 3-phosphate + H2O (R02722, EC 4.2.1.20). Catalysed by tryptophan synthase alpha chain: trpA (DAMO_1413); tryptophan synthase beta chain: trpB (DAMO_1414).

## Glyoxylate cycle (module M00012, partly present)
1) Acetyl-CoA + Oxaloacetate <=> Citrate. Citrate + CoA <=> Acetyl-CoA + H2O + Oxaloacetate (R00351, EC 2.3.3.1). Catalysed by citrate synthase: gltA (DAMO_2812).
2) Citrate <=> cis-Aconitate. Citrate <=> cis-Aconitate + H2O (R01325, EC 4.2.1.3). Catalysed by aconitate hydratase: DAMO_0386.
3) cis-Aconitate <=> Isocitrate. Isocitrate <=> cis-Aconitate + H2O (R01900, EC 4.2.1.3). Catalysed by aconitate hydratase: DAMO_0386.
4) Isocitrate <=> Glyoxylate. Reaction R00479. No gene is listed for this step.
5) Acetyl-CoA + Glyoxylate => (S)-Malate. Reaction R00472 or R00473 then R10612. No gene is listed for this step.
6) (S)-Malate <=> Oxaloacetate. (S)-Malate + NAD+ <=> Oxaloacetate + NADH + H+ (R00342, EC 1.1.1.37). Catalysed by malate dehydrogenase: mdh (DAMO_1996).

## Pantothenate biosynthesis, valine/L-aspartate => pantothenate (module M00119, partly present)
1) L-Valine <=> 3-Methyl-2-oxobutanoic acid. Reaction R01214 (DAMO_2145, ilvE), as in step 5 of module M00019.
2) 3-Methyl-2-oxobutanoic acid <=> 2-Dehydropantoate. 5,10-Methylenetetrahydrofolate + 3-Methyl-2-oxobutanoic acid + H2O <=> Tetrahydrofolate + 2-Dehydropantoate (R01226, EC 2.1.2.11). Catalysed by 3-methyl-2-oxobutanoate hydroxymethyltransferase: panB (DAMO_2310).
3) 2-Dehydropantoate <=> (R)-Pantoate. (R)-Pantoate + NADP+ <=> 2-Dehydropantoate + NADPH + H+ (R02472, EC 1.1.1.169). Catalysed by 2-dehydropantoate 2-reductase: DAMO_3119.
4) New starting compound: L-Aspartate <=> beta-Alanine. Reaction R00489. No gene is listed for this step.
5) (R)-Pantoate + beta-Alanine <=> Pantothenate. ATP + (R)-Pantoate + beta-Alanine <=> AMP + Diphosphate + Pantothenate (R02473, EC 6.3.2.1). Catalysed by pantoate--beta-alanine ligase: panC (DAMO_2309).

## C10-C20 isoprenoid biosynthesis, bacteria (module M00364, partly present)
1) Dimethylallyl diphosphate + Isopentenyl diphosphate <=> Geranyl diphosphate. Dimethylallyl diphosphate + Isopentenyl diphosphate <=> Diphosphate + Geranyl diphosphate (R01658, EC 2.5.1.1). Catalysed by geranylgeranyl diphosphate synthase, type II: DAMO_0323.
2) Geranyl diphosphate + Isopentenyl diphosphate <=> trans,trans-Farnesyl diphosphate. Geranyl diphosphate + Isopentenyl diphosphate <=> Diphosphate + trans,trans-Farnesyl diphosphate (R02003, EC 2.5.1.10). Catalysed by geranylgeranyl diphosphate synthase, type II: DAMO_0323.
3) trans,trans-Farnesyl diphosphate + Isopentenyl diphosphate <=> Geranylgeranyl diphosphate. trans,trans-Farnesyl diphosphate + Isopentenyl diphosphate <=> Diphosphate + Geranylgeranyl diphosphate (R02061, EC 2.5.1.29). Catalysed by geranylgeranyl diphosphate synthase, type II: DAMO_0323.

## Trehalose biosynthesis, D-glucose-1P => trehalose (module M00565, partly present)
1) D-Glucose 1-phosphate <=> ADP-glucose. ATP + D-Glucose 1-phosphate <=> Diphosphate + ADP-glucose (R00948, EC 2.7.7.27). Catalysed by glucose-1-phosphate adenylyltransferase: glgC (DAMO_0699).
2) ADP-glucose <=> Amylose. ADP-glucose + Amylose <=> ADP + Amylose (R02421, EC 2.4.1.21). Catalysed by starch synthase: glgA (DAMO_2558).
3) Amylose <=> Starch (R02110, EC 2.4.1.18). Catalysed by 1,4-alpha-glucan branching enzyme: glgB (DAMO_2884).
4) Starch <=> Maltodextrin. Reaction R11261. No gene is listed for this step.
5) Maltodextrin <=> 1-alpha-D-[(1->4)-alpha-D-Glucosyl](n-1)-alpha-D-glucopyranoside. Reaction R01824. No gene is listed for this step.
6) 1-alpha-D-[(1->4)-alpha-D-Glucosyl](n-1)-alpha-D-glucopyranoside <=> alpha,alpha-Trehalose. Reaction R11256. No gene is listed for this step.

## Tyrosine biosynthesis, chorismate => arogenate => tyrosine (module M00040, partly present)
1) Chorismate <=> Prephenate (R01715, EC 5.4.99.5). Catalysed by chorismate mutase / prephenate dehydratase: pheA (DAMO_1202).
2) Prephenate <=> L-Arogenate. Reaction R01731. No gene is listed for this step.
3) L-Arogenate <=> L-Tyrosine. L-Arogenate + NAD+ <=> L-Tyrosine + CO2 + NADH + H+ (R00732, EC 1.3.1.43). Catalysed by cyclohexadieny/prephenate dehydrogenase: tyrC (DAMO_1205).

## Further reactions
* trans,trans-Farnesyl diphosphate <=> Presqualene diphosphate. 2 trans,trans-Farnesyl diphosphate <=> Diphosphate + Presqualene diphosphate (R00702, EC 2.5.1.21). Catalysed by farnesyl-diphosphate farnesyltransferase: DAMO_2922.
* Presqualene diphosphate <=> Squalene. Presqualene diphosphate + NADPH + H+ <=> Diphosphate + Squalene + NADP+ (R02872, EC 2.5.1.21). Catalysed by farnesyl-diphosphate farnesyltransferase: DAMO_2922.
* 3-Oxo-OPC8-CoA <=> OPC6-CoA. OPC6-CoA + Acetyl-CoA <=> CoA + 3-Oxo-OPC8-CoA (R07891, EC 2.3.1.16). Catalysed by acetyl-CoA acyltransferase: pimB (DAMO_1228).
* 3-Oxo-OPC6-CoA <=> OPC4-CoA. OPC4-CoA + Acetyl-CoA <=> CoA + 3-Oxo-OPC6-CoA (R07895, EC 2.3.1.16). Catalysed by acetyl-CoA acyltransferase: pimB.
* 3-Oxo-OPC4-CoA <=> (+)-7-Isojasmonic acid CoA. (+)-7-Isojasmonic acid CoA + Acetyl-CoA <=> CoA + 3-Oxo-OPC4-CoA (R07899, EC 2.3.1.16). Catalysed by acetyl-CoA acyltransferase: pimB.
* Geranylgeranyl diphosphate <=> Prephytoene diphosphate. 2 Geranylgeranyl diphosphate <=> Diphosphate + Prephytoene diphosphate (R02065, EC 2.5.1.32). Catalysed by 15-cis-phytoene synthase: DAMO_1512.
* Prephytoene diphosphate <=> 15-cis-Phytoene. Prephytoene diphosphate <=> Diphosphate + 15-cis-Phytoene (R04218, EC 2.5.1.32). Catalysed by 15-cis-phytoene synthase: DAMO_1512.
* Acetyl-CoA <=> Acetoacetyl-CoA. 2 Acetyl-CoA <=> CoA + Acetoacetyl-CoA (R00238, EC 2.3.1.16, 2.3.1.9). Catalysed by acetyl-CoA C-acetyltransferase: DAMO_0652, DAMO_0683; acetyl-CoA acyltransferase: pimB.
* trans-Anhydromevalonate 5-phosphate <=> Isopentenyl phosphate. trans-Anhydromevalonate 5-phosphate <=> Isopentenyl phosphate + CO2 (R12895, EC 4.1.1.126). Catalysed by flavin prenyltransferase: yclB (DAMO_1091).
* 1,4-Dihydroxy-2-naphthoyl-CoA <=> 1,4-Dihydroxy-2-naphthoate. 1,4-Dihydroxy-2-naphthoyl-CoA + H2O <=> 1,4-Dihydroxy-2-naphthoate + CoA (R07262, EC 3.1.2.28). Catalysed by 1,4-dihydroxy-2-naphthoyl-CoA hydrolase: yuxO (DAMO_2037).
* D-Ribulose 1,5-bisphosphate <=> 2-Phosphoglycolate + 3-Phospho-D-glycerate. D-Ribulose 1,5-bisphosphate + Oxygen <=> 3-Phospho-D-glycerate + 2-Phosphoglycolate (R03140, EC 4.1.1.39). Catalysed by ribulose-bisphosphate carboxylase large chain: cbbL (DAMO_2165); ribulose-bisphosphate carboxylase small chain: cbbS (DAMO_2166).
* Glycolate + Oxygen <=> Glyoxylate + Hydrogen peroxide (R00475, EC 1.1.3.15). Catalysed by glycolate dehydrogenase FAD-linked subunit: glcD (DAMO_3171); glycolate dehydrogenase FAD-binding subunit: DAMO_3172; glycolate dehydrogenase iron-sulfur subunit: DAMO_3031.
* Glycine <=> L-Serine. 5,10-Methylenetetrahydrofolate + Glycine + H2O <=> Tetrahydrofolate + L-Serine (R00945, EC 2.1.2.1). Catalysed by glycine hydroxymethyltransferase: glyA (DAMO_1077).
* Glycine <=> Ammonia. Glycine + Tetrahydrofolate + NAD+ <=> 5,10-Methylenetetrahydrofolate + Ammonia + CO2 + NADH + H+ (R01221, EC 1.4.1.27). Catalysed by glycine cleavage system P protein (glycine dehydrogenase) subunit 1: gcvPA (DAMO_0706); glycine cleavage system P protein (glycine dehydrogenase) subunit 2: gcvPB (DAMO_0707); dihydrolipoyl dehydrogenase: lpD (DAMO_1595); glycine cleavage system T protein (aminomethyltransferase): gcvT (DAMO_0704); glycine cleavage system H protein: gcvH (DAMO_0705).
* Demethylmenaquinol <=> Menaquinol. Demethylmenaquinol + S-Adenosyl-L-methionine <=> Menaquinol + S-Adenosyl-L-homocysteine (R09736, EC 2.1.1.163). Catalysed by demethylmenaquinone methyltransferase / 2-methoxy-6-polyprenyl-1,4-benzoquinol methylase: ubiE (DAMO_0897).
* 4-Hydroxybenzoate + all-trans-Polyprenyl diphosphate <=> 4-Hydroxy-3-polyprenylbenzoate. all-trans-Polyprenyl diphosphate + 4-Hydroxybenzoate <=> 4-Hydroxy-3-polyprenylbenzoate + Diphosphate (R05000, EC 2.5.1.39). Catalysed by 4-hydroxybenzoate polyprenyltransferase: DAMO_0898.
* 4-Hydroxy-3-polyprenylbenzoate <=> 2-Polyprenylphenol. 2-Polyprenylphenol + CO2 <=> 4-Hydroxy-3-polyprenylbenzoate (R04985, EC 4.1.1.98). Catalysed by 4-hydroxy-3-polyprenylbenzoate decarboxylase: DAMO_2682; flavin prenyltransferase: yclB.
* 2-Methoxy-6-all-trans-polyprenyl-1,4-benzoquinol <=> 5-Methoxy-2-methyl-3-(all-trans-polyprenyl)benzene-1,4-diol. S-Adenosyl-L-methionine + 2-Methoxy-6-all-trans-polyprenyl-1,4-benzoquinol <=> S-Adenosyl-L-homocysteine + 5-Methoxy-2-methyl-3-(all-trans-polyprenyl)benzene-1,4-diol (R09737, EC 2.1.1.201). Catalysed by demethylmenaquinone methyltransferase / 2-methoxy-6-polyprenyl-1,4-benzoquinol methylase: ubiE.
* D-Mannose 6-phosphate <=> D-Mannose 1-phosphate (R01818, EC 5.4.2.8). Catalysed by mannose-1-phosphate guanylyltransferase / phosphomannomutase: DAMO_2460.
* D-Mannose 1-phosphate <=> GDP-mannose. GTP + D-Mannose 1-phosphate <=> Diphosphate + GDP-mannose (R00885, EC 2.7.7.13). Catalysed by mannose-1-phosphate guanylyltransferase: DAMO_1116; mannose-1-phosphate guanylyltransferase / phosphomannomutase: DAMO_2460.
* Uroporphyrinogen III <=> Precorrin 2. 2 S-Adenosyl-L-methionine + Uroporphyrinogen III <=> 2 S-Adenosyl-L-homocysteine + Precorrin 2 (R03194, EC 2.1.1.107). Catalysed by uroporphyrinogen III methyltransferase / synthase: DAMO_1081.
* Anthranilate <=> Anthraniloyl-CoA. ATP + Anthranilate + CoA <=> AMP + Diphosphate + Anthraniloyl-CoA (R00982, EC 6.2.1.32). Catalysed by 2-aminobenzoate-CoA ligase: DAMO_2031.
* Anthraniloyl-CoA <=> 2-Methylquinolin-4-ol. Anthraniloyl-CoA + 2 Malonyl-CoA <=> 2-Methylquinolin-4-ol + 3 CO2 + 3 CoA (R12049, EC 2.3.1.-). Catalysed by acyl carrier protein: DAMO_1434, DAMO_3068.
* Indoleglycerol phosphate <=> Indole. Indoleglycerol phosphate <=> Indole + D-Glyceraldehyde 3-phosphate (R02340, EC 4.2.1.20). Catalysed by tryptophan synthase alpha chain: trpA; tryptophan synthase beta chain: trpB.
* L-Methionine <=> S-Adenosyl-L-methionine. Orthophosphate + Diphosphate + S-Adenosyl-L-methionine <=> ATP + L-Methionine + H2O (R00177, EC 2.5.1.6). Catalysed by S-adenosylmethionine synthetase: metK (DAMO_0276), DAMO_0989, metK (DAMO_1108).
* dTDP-4-oxo-6-deoxy-D-glucose <=> dTDP-4-amino-4,6-dideoxy-D-glucose. dTDP-4-amino-4,6-dideoxy-D-glucose + 2-Oxoglutarate <=> dTDP-4-oxo-6-deoxy-D-glucose + L-Glutamate (R02773, EC 2.6.1.33). Catalysed by dTDP-4-amino-4,6-dideoxy-D-glucose transaminase: DAMO_2610.
